# Cardiolipin Biosynthesis CL(a-13:0/a-13:0/a-17:0/i-15:0)[rac] (SMP0541456)

Organism: Bos taurus
Category: Metabolite Pathway / Metabolic
Propagated by homology from SMP0356220

## Description
Cardiolipin (CL) is an important component of the inner mitochondrial membrane where it constitutes about 20% of the total lipid composition. It is essential for the optimal function of numerous enzymes that are involved in mitochondrial energy metabolism (Wikipedia). Cardiolipin biosynthesis occurs mainly in the mitochondria, but there also exists an alternative synthesis route for CDP-diacylglycerol that takes place in the endoplasmic reticulum. This second route may supplement this pathway. All membrane-localized enzymes are coloured dark green in the image. First, dihydroxyacetone phosphate (or glycerone phosphate) from glycolysis is used by the cytosolic enzyme glycerol-3-phosphate dehydrogenase [NAD(+)] to synthesize sn-glycerol 3-phosphate. Second, the mitochondrial outer membrane enzyme glycerol-3-phosphate acyltransferase esterifies an acyl-group to the sn-1 position of sn-glycerol 3-phosphate to form 1-acyl-sn-glycerol 3-phosphate (lysophosphatidic acid or LPA). Third, the enzyme 1-acyl-sn-glycerol-3-phosphate acyltransferase converts LPA into phosphatidic acid (PA or 1,2-diacyl-sn-glycerol 3-phosphate) by esterifying an acyl-group to the sn-2 position of the glycerol backbone. PA is then transferred to the inner mitochondrial membrane to continue cardiolipin synthesis. Fourth, magnesium-dependent phosphatidate cytidylyltransferase catalyzes the conversion of PA into CDP-diacylglycerol. Fifth, CDP-diacylglycerol--glycerol-3-phosphate 3-phosphatidyltransferase synthesizes phosphatidylglycerophosphate (PGP). Sixth, phosphatidylglycerophosphatase and protein-tyrosine phosphatase dephosphorylates PGP to form phosphatidylglycerol (PG). Last, cardiolipin synthase catalyzes the synthesis of cardiolipin by transferring a phosphatidyl group from a second CDP-diacylglycerol to PG. It requires a divalent metal cation cofactor.

## Reactions among these elements
1. Dihydroxyacetone phosphate + NADH => Glycerol 3-phosphate + NAD; enzyme: Glycerol-3-phosphate dehydrogenase [NAD(+)], cytoplasmic (GPD1)
2. Anteisotridecanoyl-CoA + Glycerol 3-phosphate => Coenzyme A + LysoPA(a-13:0/0:0); enzyme: Glycerol-3-phosphate acyltransferase
3. LysoPA(a-13:0/0:0) + Anteisotridecanoyl-CoA => PA(a-13:0/a-13:0) + Coenzyme A; enzyme: 1-Acyl-sn-glycerol-3-phosphate acyltransferase epsilon
4. Cytidine triphosphate + PA(a-13:0/a-13:0) => Pyrophosphate + CDP-DG(a-13:0/a-13:0); enzyme: Phosphatidate cytidylyltransferase 2
5. CDP-DG(a-13:0/a-13:0) + Glycerol 3-phosphate => PGP(a-13:0/a-13:0) + Cytidine monophosphate; enzyme: CDP-diacylglycerol--glycerol-3-phosphate 3-phosphatidyltransferase, mitochondrial

## Proteins
Glycerol-3-phosphate dehydrogenase [NAD(+)], cytoplasmic (GPD1, Q5EA88); Glycerol-3-phosphate dehydrogenase [NAD(+)], cytoplasmic (GPD1, Q2HJE6); Phosphatidate cytidylyltransferase 2 (CDS2, A0JNC1); CDP-diacylglycerol--glycerol-3-phosphate 3-phosphatidyltransferase, mitochondrial (PGS1, Q2KJ28); Glycerol-3-phosphate acyltransferase; 1-Acyl-sn-glycerol-3-phosphate acyltransferase epsilon; Phosphatidylglycerophosphatase and protein-tyrosine phosphatase 1; Cardiolipin synthase

## Genes in the diagram
GPAM, AGPAT4, PTPMT1, CRLS1

## Metabolites
Anteisotridecanoyl-CoA; CDP-DG(a-13:0/a-13:0); CDP-DG(a-17:0/i-15:0); Coenzyme A; Cytidine monophosphate; Cytidine triphosphate; Dihydroxyacetone phosphate; Glycerol 3-phosphate; Hydrogen Ion; LysoPA(a-13:0/0:0); NAD; NADH; PA(a-13:0/a-13:0); PG(16:0/16:0); PGP(a-13:0/a-13:0); Phosphate; Pyrophosphate; Water

## References
PMID 16305752, PMID 16276094, PMID 19393038